Transport, Inner Membrane in an organism or community that the file does not name (part 1 of 2)
Subsystem of SRR9206426.asm1 (Gibbons-Lab/2021_microbiome_course_data), a genome-scale metabolic model of an organism or community that the file does not name. It holds 209 reactions and 78 genes.
The model file names no subsystems; reactions are grouped by the subsystem or pathway that their identifiers have in BiGG, VMH, KEGG or MetaCyc, so a group may be only a fragment of its pathway.

reaction | equation | compartment | EC | gene rule | PMID
1,2 diacylglycerol transport via flipping (periplasm to cytoplasm, n-C12:0) | 1,2-Diacyl-sn-glycerol (didodecanoyl, n-C12:0) [periplasm] -> 1,2-Diacyl-sn-glycerol (didodecanoyl, n-C12:0) [cytosol] | several | - | - | -
1,2 diacylglycerol transport via flipping (periplasm to cytoplasm, n-C14:0) | 1,2-Diacyl-sn-glycerol (ditetradecanoyl, n-C14:0) [periplasm] -> 1,2-Diacyl-sn-glycerol (ditetradecanoyl, n-C14:0) [cytosol] | several | - | - | -
1,2 diacylglycerol transport via flipping (periplasm to cytoplasm, n-C14:1) | 1,2-Diacyl-sn-glycerol (ditetradec-7-enoyl, n-C14:1) [periplasm] -> 1,2-Diacyl-sn-glycerol (ditetradec-7-enoyl, n-C14:1) [cytosol] | several | - | - | -
1,2 diacylglycerol transport via flipping (periplasm to cytoplasm, n-C16:0) | 1,2-Diacyl-sn-glycerol (dihexadecanoyl, n-C16:0) [periplasm] -> 1,2-Diacyl-sn-glycerol (dihexadecanoyl, n-C16:0) [cytosol] | several | - | - | -
1,2 diacylglycerol transport via flipping (periplasm to cytoplasm, n-C16:1) | 1,2-Diacyl-sn-glycerol (dihexadec-9-enoyl, n-C16:1) [periplasm] -> 1,2-Diacyl-sn-glycerol (dihexadec-9-enoyl, n-C16:1) [cytosol] | several | - | - | -
1,2 diacylglycerol transport via flipping (periplasm to cytoplasm, n-C18:0) | 1,2-Diacyl-sn-glycerol (dioctadecanoyl, n-C18:0) [periplasm] -> 1,2-Diacyl-sn-glycerol (dioctadecanoyl, n-C18:0) [cytosol] | several | - | - | -
1,2 diacylglycerol transport via flipping (periplasm to cytoplasm, n-C18:1) | 1,2-Diacyl-sn-glycerol (dioctadec-11-enoyl, n-C18:1) [periplasm] -> 1,2-Diacyl-sn-glycerol (dioctadec-11-enoyl, n-C18:1) [cytosol] | several | - | - | -
(R)-Propane-1,2-diol facilitated transport (periplasm) | (R)-Propane-1,2-diol [periplasm] <-> (R)-Propane-1,2-diol [cytosol] | several | - | k141_49_480 | -
(S)-Propane-1,2-diol facilitated transport (periplasm) | (S)-Propane-1,2-diol [periplasm] <-> (S)-Propane-1,2-diol [cytosol] | several | - | k141_49_480 | -
2 5 diketo D gluconate transport via proton symport  reversible  periplasm | 2,5-diketo-D-gluconate [periplasm] + H+ [periplasm] -> 2,5-diketo-D-gluconate [cytosol] + H+ [cytosol] | several | - | - | -
2-Acyl-sn-glycero-3-phosphoethanolamine (n-C12:0) transporter via facilitated diffusion (periplasm) | 2-Acyl-sn-glycero-3-phosphoethanolamine (n-C12:0) [periplasm] -> 2-Acyl-sn-glycero-3-phosphoethanolamine (n-C12:0) [cytosol] | several | - | - | -
2-Acyl-sn-glycero-3-phosphoethanolamine (n-C14:0) transporter via facilitated diffusion (periplasm) | 2-Acyl-sn-glycero-3-phosphoethanolamine (n-C14:0) [periplasm] -> 2-Acyl-sn-glycero-3-phosphoethanolamine (n-C14:0) [cytosol] | several | - | - | -
2-Acyl-sn-glycero-3-phosphoethanolamine (n-C14:1) transporter via facilitated diffusion (periplasm) | 2-Acyl-sn-glycero-3-phosphoethanolamine (n-C14:1) [periplasm] -> 2-Acyl-sn-glycero-3-phosphoethanolamine (n-C14:1) [cytosol] | several | - | - | -
2-Acyl-sn-glycero-3-phosphoethanolamine (n-C16:1) transporter via facilitated diffusion (periplasm) | 2-Acyl-sn-glycero-3-phosphoethanolamine (n-C16:1) [periplasm] -> 2-Acyl-sn-glycero-3-phosphoethanolamine (n-C16:1) [cytosol] | several | - | - | -
2-Acyl-sn-glycero-3-phosphoethanolamine (n-C18:0) transporter via facilitated diffusion (periplasm) | 2-Acyl-sn-glycero-3-phosphoethanolamine (n-C18:0) [periplasm] -> 2-Acyl-sn-glycero-3-phosphoethanolamine (n-C18:0) [cytosol] | several | - | - | -
2-Acyl-sn-glycero-3-phosphoethanolamine (n-C18:1) transporter via facilitated diffusion (periplasm) | 2-Acyl-sn-glycero-3-phosphoethanolamine (n-C18:1) [periplasm] -> 2-Acyl-sn-glycero-3-phosphoethanolamine (n-C18:1) [cytosol] | several | - | - | -
2-Acyl-sn-glycero-3-phosphoglycerol (n-C12:0) transporter via facilitated diffusion (periplasm) | 2-Acyl-sn-glycero-3-phosphoglycerol (n-C12:0) [periplasm] -> 2-Acyl-sn-glycero-3-phosphoglycerol (n-C12:0) [cytosol] | several | - | - | -
2-Acyl-sn-glycero-3-phosphoglycerol (n-C14:1) transporter via facilitated diffusion (periplasm) | 2-Acyl-sn-glycero-3-phosphoglycerol (n-C14:1) [periplasm] -> 2-Acyl-sn-glycero-3-phosphoglycerol (n-C14:1) [cytosol] | several | - | - | -
2-Acyl-sn-glycero-3-phosphoglycerol (n-C16:0) transporter via facilitated diffusion (periplasm) | 2-Acyl-sn-glycero-3-phosphoglycerol (n-C16:0) [periplasm] -> 2-Acyl-sn-glycero-3-phosphoglycerol (n-C16:0) [cytosol] | several | - | - | -
2-Acyl-sn-glycero-3-phosphoglycerol (n-C16:1) transporter via facilitated diffusion (periplasm) | 2-Acyl-sn-glycero-3-phosphoglycerol (n-C16:1) [periplasm] -> 2-Acyl-sn-glycero-3-phosphoglycerol (n-C16:1) [cytosol] | several | - | - | -
2-Acyl-sn-glycero-3-phosphoglycerol (n-C18:1) transporter via facilitated diffusion (periplasm) | 2-Acyl-sn-glycero-3-phosphoglycerol (n-C18:1) [periplasm] -> 2-Acyl-sn-glycero-3-phosphoglycerol (n-C18:1) [cytosol] | several | - | - | -
2 ketogluconate transporter | 2-Dehydro-D-gluconate [periplasm] + H+ [periplasm] -> 2-Dehydro-D-gluconate [cytosol] + H+ [cytosol] | several | - | - | -
4 Oxopentanoate transport via Na symport | 4 Oxopentanoate [periplasm] + Sodium [periplasm] -> 4 Oxopentanoate [cytosol] + Sodium [cytosol] | several | - | - | -
Acetaldehyde reversible transport (periplasm) | Acetaldehyde [periplasm] <-> Acetaldehyde [cytosol] | several | - | none (spontaneous) | -
Adenine transport via proton symport (reversible) (periplasm) | Adenine [periplasm] + H+ [periplasm] -> Adenine [cytosol] + H+ [cytosol] | several | - | k141_31_182 | -
Adenosine transport in via proton symport (periplasm) | Adenosine [periplasm] + H+ [periplasm] -> Adenosine [cytosol] + H+ [cytosol] | several | - | k141_12_7 | -
D-alanyl-D-alanine (DalaDala) transport via ABC system (periplasm) | D-Alanyl-D-alanine [periplasm] + ATP [cytosol] + H2O [cytosol] -> ADP [cytosol] + D-Alanyl-D-alanine [cytosol] + H+ [cytosol] + Phosphate [cytosol] | several | - | k141_26_127 | -
L-alanine transport via ABC system (periplasm) | L-Alanine [periplasm] + ATP [cytosol] + H2O [cytosol] -> ADP [cytosol] + L-Alanine [cytosol] + H+ [cytosol] + Phosphate [cytosol] | several | - | k141_12_26 or k141_8_6 or (k141_49_77 and k141_8_6) | -
Ampicilin transport  periplasm | Ampicillin [periplasm] -> Ampicillin [cytosol] | several | - | - | -
L-arginine transport via ABC system (periplasm) | L-Arginine [periplasm] + ATP [cytosol] + H2O [cytosol] -> ADP [cytosol] + L-Arginine [cytosol] + H+ [cytosol] + Phosphate [cytosol] | several | 3.6.3.21 | k141_11_21 or k141_11_222 or k141_41_71 or k141_49_289 | -
L-aspartate transport via ABC system (periplasm) | L-Aspartate [periplasm] + ATP [cytosol] + H2O [cytosol] -> ADP [cytosol] + L-Aspartate [cytosol] + H+ [cytosol] + Phosphate [cytosol] | several | 3.6.3.21 | k141_41_71 or k141_8_8 | -
L-aspartate uptake via facillitated diffusion | L-Aspartate [periplasm] <-> L-Aspartate [cytosol] | several | - | k141_44_147 | -
Succinate:aspartate antiporter (periplasm) | L-Aspartate [periplasm] + Succinate [cytosol] <-> L-Aspartate [cytosol] + Succinate [periplasm] | several | - | k141_43_87 | -
Succinate transport via diffusion in (periplasm) | Succinate [periplasm] <-> Succinate [cytosol] | several | - | k141_44_147 | -
Succinate:fumarate antiporter (periplasm) | Fumarate [periplasm] + Succinate [cytosol] <-> Fumarate [cytosol] + Succinate [periplasm] | several | - | k141_43_87 | -
Fumarate transport via diffusion in (periplasm) | Fumarate [periplasm] <-> Fumarate [cytosol] | several | - | k141_44_147 | -
Succintate transport via proton symport (3 H) (periplasm) | 3 H+ [periplasm] + Succinate [periplasm] -> 3 H+ [cytosol] + Succinate [cytosol] | several | - | k141_43_87 | -
Succinate:malate antiporter (periplasm) | L-Malate [periplasm] + Succinate [cytosol] <-> L-Malate [cytosol] + Succinate [periplasm] | several | - | k141_43_87 | -
Succinate:D-tartrate antiporter (periplasm) | Succinate [cytosol] + D-tartrate [periplasm] <-> Succinate [periplasm] + D-tartrate [cytosol] | several | - | k141_43_87 | -
D Tartrate facilitated transport periplasm | D-tartrate [periplasm] <-> D-tartrate [cytosol] | several | - | k141_20_37 | -
L-asparate transport via proton symport (3 H) (periplasm) | L-Aspartate [periplasm] + 3 H+ [periplasm] -> L-Aspartate [cytosol] + 3 H+ [cytosol] | several | - | k141_43_87 | -
L-aspartate transport in via proton symport (periplasm) | L-Aspartate [periplasm] + H+ [periplasm] -> L-Aspartate [cytosol] + H+ [cytosol] | several | - | k141_49_178 | -
Bicarbonate transport via ABC system (periplasm) | ATP [cytosol] + H2O [cytosol] + Bicarbonate [periplasm] -> ADP [cytosol] + H+ [cytosol] + Bicarbonate [cytosol] + Phosphate [cytosol] | several | - | k141_42_5 | -
Calcium transport via ABC system (periplasm) | ATP [cytosol] + Calcium [periplasm] + H2O [cytosol] -> ADP [cytosol] + Calcium [cytosol] + H+ [cytosol] + Phosphate [cytosol] | several | 3.6.3.8 | k141_41_44 | -
Cadmium (Cd+2) transport out via proton antiport (periplasm) | Cadmium [cytosol] + H+ [periplasm] + Potassium [periplasm] -> Cadmium [periplasm] + H+ [cytosol] + Potassium [cytosol] | several | - | k141_18_15 or (k141_18_14 and k141_18_15) | -
L-Cysteinylglycine (Cys-Gly) transport via ABC system (periplasm) | ATP [cytosol] + Cys Gly [periplasm] + H2O [cytosol] -> ADP [cytosol] + Cys Gly [cytosol] + H+ [cytosol] + Phosphate [cytosol] | several | - | k141_26_127 | -
Choline transport via ABC system (periplasm) | ATP [cytosol] + Choline [periplasm] + H2O [cytosol] -> ADP [cytosol] + Choline [cytosol] + H+ [cytosol] + Phosphate [cytosol] | several | - | k141_10_51 or (k141_10_51 and k141_10_52) | -
Chloramphenicol transport via diffusion  periplasm to cytosol | Chloramphenicol [periplasm] -> Chloramphenicol [cytosol] | several | - | - | -
CO2 transporter via diffusion (periplasm) | CO2 [periplasm] <-> CO2 [cytosol] | several | - | none (spontaneous) | -
Cobalt transport out via proton antiporter (periplasm) | Co2+ [cytosol] + H+ [periplasm] + Potassium [periplasm] -> Co2+ [periplasm] + H+ [cytosol] + Potassium [cytosol] | several | - | k141_18_15 or (k141_18_14 and k141_18_15) | -
L-carnitine transport via ABC system (periplasm) | ATP [cytosol] + L-Carnitine [periplasm] + H2O [cytosol] -> ADP [cytosol] + L-Carnitine [cytosol] + H+ [cytosol] + Phosphate [cytosol] | several | - | k141_10_51 or (k141_10_51 and k141_10_52) | -
Crotonobetaine transport via ABC system (periplasm) | ATP [cytosol] + Crotonobetaine [periplasm] + H2O [cytosol] -> ADP [cytosol] + Crotonobetaine [cytosol] + H+ [cytosol] + Phosphate [cytosol] | several | - | k141_10_51 and k141_10_52 | -
Cronobetaine outward transport (H+ antiport) | Crotonobetaine [periplasm] + H+ [periplasm] <-> Crotonobetaine [cytosol] + H+ [cytosol] | several | - | - | -
Copper transport via ABC system (periplasm) | ATP [cytosol] + Copper [periplasm] + H2O [cytosol] -> ADP [cytosol] + Copper [cytosol] + H+ [cytosol] + Phosphate [cytosol] | several | 3.6.3.4 | k141_35_210 or k141_49_97 | -
Cytidine transport in via proton symport (periplasm) | Cytidine [periplasm] + H+ [periplasm] -> Cytidine [cytosol] + H+ [cytosol] | several | - | k141_12_7 | -
Co transport via diffusion (periplasm to cytosol) | Carbon monoxide [periplasm] <-> Carbon monoxide [cytosol] | several | - | none (spontaneous) | -
Deoxyadenosine transport in via proton symport (periplasm) | Deoxyadenosine [periplasm] + H+ [periplasm] -> Deoxyadenosine [cytosol] + H+ [cytosol] | several | - | k141_12_7 | -
D-alanine transport in via proton symport (periplasm) | D-Alanine [periplasm] + H+ [periplasm] -> D-Alanine [cytosol] + H+ [cytosol] | several | - | - | -
Deoxycytidine transport in via proton symport (periplasm) | Deoxycytidine [periplasm] + H+ [periplasm] -> Deoxycytidine [cytosol] + H+ [cytosol] | several | - | k141_12_7 | -
Deoxyguanosine transport in via proton symport (periplasm) | Deoxyguanosine [periplasm] + H+ [periplasm] -> Deoxyguanosine [cytosol] + H+ [cytosol] | several | - | k141_12_7 | -
Deoxyinosine transport in via proton symport (periplasm) | Deoxyinosine [periplasm] + H+ [periplasm] -> Deoxyinosine [cytosol] + H+ [cytosol] | several | - | k141_12_7 | -
Deoxy D ribose transport via proton symport periplasm | Deoxyribose [periplasm] + H+ [periplasm] -> Deoxyribose [cytosol] + H+ [cytosol] | several | - | k141_49_358 | -
Deoxyuridine transport in via proton symport (periplasm) | Deoxyuridine [periplasm] + H+ [periplasm] -> Deoxyuridine [cytosol] + H+ [cytosol] | several | - | k141_12_7 | -
1-deoxy-d-xyluose transport | 1-deoxy-D-xylulose [periplasm] + H+ [periplasm] -> 1-deoxy-D-xylulose [cytosol] + H+ [cytosol] | several | - | - | -
D-lactate transport via proton symport (periplasm) | H+ [periplasm] + D-Lactate [periplasm] -> H+ [cytosol] + D-Lactate [cytosol] | several | - | k141_11_204 | -
Ethanol reversible transport via diffusion (periplasm) | Ethanol [periplasm] <-> Ethanol [cytosol] | several | - | none (spontaneous) | -
Fatty-acid--CoA ligase (pentanoate / valerate transport via vectoral Co-A coupling) | ATP [cytosol] + Coenzyme A [cytosol] + H+ [periplasm] + Pentanoate [periplasm] -> AMP [cytosol] + H+ [cytosol] + Diphosphate [cytosol] + Pentanoyl-CoA [cytosol] | several | - | k141_43_184 or k141_47_47 | -
Formaldehyde transport via diffusion (periplasm) | Formaldehyde [periplasm] <-> Formaldehyde [cytosol] | several | - | none (spontaneous) | -
Iron (III) transport via ABC system (GTP) (periplasm) | Iron (Fe3+) [periplasm] + GTP [cytosol] + H2O [cytosol] -> Iron (Fe3+) [cytosol] + GDP [cytosol] + H+ [cytosol] + Phosphate [cytosol] | several | - | k141_4_44 | -
Enterochelin transport2 via ABC system periplasm | ATP [cytosol] + Enterochelin [cytosol] + H2O [cytosol] -> ADP [cytosol] + Enterochelin [periplasm] + H+ [cytosol] + Phosphate [cytosol] | several | - | k141_35_349 | -
Fructose transport via PEP:Pyr PTS (f6p generating) (periplasm) | D-Fructose [periplasm] + Phosphoenolpyruvate [cytosol] -> D-Fructose 6-phosphate [cytosol] + Pyruvate [cytosol] | several | - | k141_15_98 | -
D-fructose transport via PEP:Pyr PTS (periplasm) | D-Fructose [periplasm] + Phosphoenolpyruvate [cytosol] -> D-Fructose 1-phosphate [cytosol] + Pyruvate [cytosol] | several | - | k141_15_98 | -
L-fucose transport via proton symport (periplasm) | L-Fucose [periplasm] + H+ [periplasm] -> L-Fucose [cytosol] + H+ [cytosol] | several | - | k141_49_358 | -
Fumarate transport via proton symport (3 H) (periplasm) | Fumarate [periplasm] + 3 H+ [periplasm] -> Fumarate [cytosol] + 3 H+ [cytosol] | several | - | k141_43_87 | -
D-galactarte transport via proton symport, reversible (periplasm) | D-Galactarate [periplasm] + H+ [periplasm] -> D-Galactarate [cytosol] + H+ [cytosol] | several | - | k141_11_215 or k141_49_213 | -
D-galactose transport via ABC system (periplasm) | ATP [cytosol] + D-Galactose [periplasm] + H2O [cytosol] -> ADP [cytosol] + D-Galactose [cytosol] + H+ [cytosol] + Phosphate [cytosol] | several | 3.6.3.17 | k141_49_77 | -
D-galactose transport in via proton symport (periplasm) | D-Galactose [periplasm] + H+ [periplasm] -> D-Galactose [cytosol] + H+ [cytosol] | several | - | k141_31_123 | -
D-Glucosamine 6-phosphate transport via phosphate antiport (periplasm) | D-Glucosamine 6-phosphate [periplasm] + 2 Phosphate [cytosol] -> D-Glucosamine 6-phosphate [cytosol] + 2 Phosphate [periplasm] | several | - | - | -
D-glucuronate transport via proton symport, reversible (periplasm) | D-Glucuronate [periplasm] + H+ [periplasm] -> D-Glucuronate [cytosol] + H+ [cytosol] | several | - | k141_51_122 | -
D-glucose transport via PEP:Pyr PTS (periplasm) | D-Glucose [periplasm] + Phosphoenolpyruvate [cytosol] -> D-Glucose 6-phosphate [cytosol] + Pyruvate [cytosol] | several | - | k141_15_98 | -
D-glucose transport in via proton symport (periplasm) | D-Glucose [periplasm] + H+ [periplasm] -> D-Glucose [cytosol] + H+ [cytosol] | several | - | k141_26_182 or k141_31_123 | -
L-glutamine transport via ABC system (periplasm) | ATP [cytosol] + L-Glutamine [periplasm] + H2O [cytosol] -> ADP [cytosol] + L-Glutamine [cytosol] + H+ [cytosol] + Phosphate [cytosol] | several | 3.6.3.21 | k141_11_21 or k141_47_112 | -
4-aminobutyrate/glutamate antiport (periplasm) | 4-Aminobutanoate [cytosol] + L-Glutamate [periplasm] <-> 4-Aminobutanoate [periplasm] + L-Glutamate [cytosol] | several | - | k141_41_14 | -
L-glutamate transport via ABC system (periplasm) | ATP [cytosol] + L-Glutamate [periplasm] + H2O [cytosol] -> ADP [cytosol] + L-Glutamate [cytosol] + H+ [cytosol] + Phosphate [cytosol] | several | 3.6.3.21 | k141_41_71 or k141_8_8 | -
L-glutamate transport via proton symport, reversible (periplasm) | L-Glutamate [periplasm] + H+ [periplasm] -> L-Glutamate [cytosol] + H+ [cytosol] | several | - | k141_49_178 | -
Glyceraldehyde facilitated diffusion (periplasm) | D-Glyceraldehyde [periplasm] <-> D-Glyceraldehyde [cytosol] | several | - | k141_44_29 or k141_49_480 | -
Glycolate transport via proton symport, reversible (periplasm) | Glycolate [periplasm] + H+ [periplasm] -> Glycolate [cytosol] + H+ [cytosol] | several | - | k141_11_204 | -
Glycerol transport via channel (periplasm) | Glycerol [cytosol] <-> Glycerol [periplasm] | several | - | k141_44_29 or k141_49_480 (can also be spontaneous) | -
Glycine transport via facillitated diffusion | Glycine [cytosol] <-> Glycine [periplasm] | several | - | k141_49_480 | -
Guanosine transport in via proton symport (periplasm) | Guanosine [periplasm] + H+ [periplasm] -> Guanosine [cytosol] + H+ [cytosol] | several | - | k141_12_7 | -
Glutathione export via ABC system (cytoplasm to periplasm) | ATP [cytosol] + Reduced glutathione [cytosol] + H2O [cytosol] -> ADP [cytosol] + Reduced glutathione [periplasm] + H+ [cytosol] + Phosphate [cytosol] | several | - | k141_35_349 or k141_36_81 or k141_36_82 or (k141_26_127 and k141_36_81) | -
Guanine transport in via proton symport (periplasm) | Guanine [periplasm] + H+ [periplasm] -> Guanine [cytosol] + H+ [cytosol] | several | - | k141_31_182 | -
Guanine transport via diffusion (periplasm) | Guanine [periplasm] <-> Guanine [cytosol] | several | - | k141_31_182 | -
H2O transport via diffusion (periplasm) | H2O [periplasm] <-> H2O [cytosol] | several | - | k141_49_480 (can also be spontaneous) | -
Hydrogen transport diffusion (periplasm) | Hydrogen [periplasm] <-> Hydrogen [cytosol] | several | - | (k141_49_423 and k141_49_425) (can also be spontaneous) | -
Mercury  Hg2  transport via diffusion  periplasm to cytoplasm | Mercury charged 2 [periplasm] -> Mercury charged 2 [cytosol] | several | - | - | -
L-histidine transport via ABC system (periplasm) | ATP [cytosol] + H2O [cytosol] + L-Histidine [periplasm] -> ADP [cytosol] + H+ [cytosol] + L-Histidine [cytosol] + Phosphate [cytosol] | several | 3.6.3.21 | k141_12_26 or k141_41_71 | -
H+/K+ gastric/non-gastric P-ATPase and ABC ATPase (periplasm) | ATP [cytosol] + H2O [cytosol] + Potassium [periplasm] -> ADP [cytosol] + H+ [periplasm] + Potassium [cytosol] + Phosphate [cytosol] | several | 3.6.3.10, 3.6.3.12 | k141_7_3 and k141_7_4 and k141_7_5 | -
L-isoleucine transport via ABC system (periplasm) | ATP [cytosol] + H2O [cytosol] + L-Isoleucine [periplasm] -> ADP [cytosol] + H+ [cytosol] + L-Isoleucine [cytosol] + Phosphate [cytosol] | several | - | k141_41_71 or k141_8_6 or (k141_49_77 and k141_8_6) | -
Indole transport via proton symport, irreversible (periplasm) | H+ [periplasm] + Indole [periplasm] -> H+ [cytosol] + Indole [cytosol] | several | - | k141_35_293 or (k141_26_114 and k141_35_293) or (k141_35_293 and k141_49_280) | -
Inosine transport in via proton symport (periplasm) | H+ [periplasm] + Inosine [periplasm] -> H+ [cytosol] + Inosine [cytosol] | several | - | k141_12_7 | -
Lactose transport via proton aniport (periplasm) | H+ [periplasm] + Lactose [cytosol] -> H+ [cytosol] + Lactose [periplasm] | several | - | k141_44_77 | -
L-leucine transport via ABC system (periplasm) | ATP [cytosol] + H2O [cytosol] + L-Leucine [periplasm] -> ADP [cytosol] + H+ [cytosol] + L-Leucine [cytosol] + Phosphate [cytosol] | several | - | k141_12_26 or k141_41_71 or k141_8_6 or (k141_49_77 and k141_8_6) | -
L-Lyxose transport via proton symport (periplasm) | H+ [periplasm] + L-Lyxose [periplasm] -> H+ [cytosol] + L-Lyxose [cytosol] | several | - | k141_47_36 | -
L-lactate reversible transport via proton symport (periplasm) | H+ [periplasm] + L-Lactate [periplasm] -> H+ [cytosol] + L-Lactate [cytosol] | several | - | k141_11_204 | -
Maltohexaose transport via ABC system (periplasm) | ATP [cytosol] + H2O [cytosol] + Maltohexaose [periplasm] -> ADP [cytosol] + H+ [cytosol] + Maltohexaose [cytosol] + Phosphate [cytosol] | several | - | k141_11_235 or k141_47_13 | -
Maltose transport via ABC system (periplasm) | ATP [cytosol] + H2O [cytosol] + Maltose [periplasm] -> ADP [cytosol] + H+ [cytosol] + Maltose [cytosol] + Phosphate [cytosol] | several | 3.6.3.19 | k141_11_235 or k141_47_13 | -
Maltose transport via PEP:Pyr PTS (periplasm) | Maltose [periplasm] + Phosphoenolpyruvate [cytosol] -> Maltose 6'-phosphate [cytosol] + Pyruvate [cytosol] | several | - | k141_15_98 | -
Malate transport via proton symport (3 H) (periplasm) | 3 H+ [periplasm] + L-Malate [periplasm] -> 3 H+ [cytosol] + L-Malate [cytosol] | several | - | k141_43_87 | -
D-mannose transport via PEP:Pyr PTS (periplasm) | D-Mannose [periplasm] + Phosphoenolpyruvate [cytosol] -> D-Mannose 6-phosphate [cytosol] + Pyruvate [cytosol] | several | - | k141_15_98 | -
Methanol reversible transport via diffusion (periplasm) | Methanol [periplasm] <-> Methanol [cytosol] | several | - | none (spontaneous) | -
L-methionine transport via ABC system (periplasm) | ATP [cytosol] + H2O [cytosol] + L-Methionine [periplasm] -> ADP [cytosol] + H+ [cytosol] + L-Methionine [cytosol] + Phosphate [cytosol] | several | - | k141_15_49 or k141_41_71 or (k141_15_49 and k141_3_14) or (k141_26_140 and k141_3_14) | -
Magnesium transport in via proton symport (periplasm) | H+ [periplasm] + Magnesium [periplasm] -> H+ [cytosol] + Magnesium [cytosol] | several | - | k141_19_3 | -